One subsystem of SRR9206235.asm1 (Gibbons-Lab/2021_microbiome_course_data), a genome-scale metabolic model of an organism or community that the file does not name: 48 reactions and 11 genes.
The model file names no subsystems; reactions are grouped by the subsystem or pathway that their identifiers have in BiGG, VMH, KEGG or MetaCyc, so a group may be only a fragment of its pathway.

1. 1,4-alpha-D-glucan transport via diffusion (extracellular to periplasm) irreversible, EC 2.4.1.161
   1,4-alpha-D-glucan [extracellular space] -> 1,4-alpha-D-glucan [periplasm]

2. 2 5 diketo D gluconate transport via diffusion  extracellular to periplasm
   2,5-diketo-D-gluconate [extracellular space] <-> 2,5-diketo-D-gluconate [periplasm]

3. Ketogluconate transport via diffusion  extracellular to periplasm
   2-Dehydro-D-gluconate [extracellular space] <-> 2-Dehydro-D-gluconate [periplasm]

4. 3-methylbutanoic acid transport via diffusion (extracellular to periplasm)
   3-Methylbutanoic acid [extracellular space] <-> 3-Methylbutanoic acid [periplasm]
   Genes: k141_30_45

5. 4-hydroxybenzaldehyde transport via diffusion (extracellular to periplasm)
   4-Hydroxybenzaldehyde [extracellular space] <-> 4-Hydroxybenzaldehyde [periplasm]
   Genes: k141_30_45

6. 4-Hydroxybenzoate transport (extracellular)
   4-Hydroxybenzoate [extracellular space] <-> 4-Hydroxybenzoate [periplasm]
   Genes: k141_30_45

7. 4 Oxopentanoate transport via diffusion
   4 Oxopentanoate [extracellular space] <-> 4 Oxopentanoate [periplasm]

8. Ampicilin transport  extracellular
   Ampicillin [extracellular space] <-> Ampicillin [periplasm]

9. Arsenate transporter (extracellular to periplasm)
   Arsenate [extracellular space] <-> Arsenate [periplasm]
   Genes: k141_30_45

10. Benzoate transport via diffusion (extracellular to periplasm)
   Benzoate [extracellular space] <-> Benzoate [periplasm]
   Genes: k141_30_45

11. L Carnosine transport via diffusion  extracellular to periplasm
   L-Carnosine [extracellular space] <-> L-Carnosine [periplasm]

12. Chloramphenicol transport via TolC system
   Chloramphenicol [periplasm] + H+ [periplasm] -> Chloramphenicol [extracellular space] + H+ [cytosol]
   Genes: k141_68_12 or (k141_17_41 and k141_76_48) or (k141_76_47 and k141_76_48 and k141_84_82)

13. Co transport via diffusion (extracellular to periplasm)
   Carbon monoxide [extracellular space] <-> Carbon monoxide [periplasm]
   Genes: none (spontaneous)

14. Doxorubicin transport via TolC system
   Doxorubicin [periplasm] + H+ [periplasm] -> Doxorubicin [extracellular space] + H+ [cytosol]
   Genes: k141_17_41 and k141_76_48

15. Ferric-dicitrate transport via ton system (extracellular)
   Fe(III)dicitrate [extracellular space] + H+ [periplasm] -> Fe(III)dicitrate [periplasm] + H+ [cytosol]
   Genes: k141_32_11

16. Fe-enterobactin transport via ton system (extracellular)
   Fe-enterobactin [extracellular space] + H+ [periplasm] -> Fe-enterobactin [periplasm] + H+ [cytosol]
   Genes: k141_84_434 or k141_88_81

17. Fusidic acid transport via TolC system
   Fusidic acid [periplasm] + H+ [periplasm] -> Fusidic acid [extracellular space] + H+ [cytosol]
   Genes: k141_17_41 and k141_76_48

18. Guanine transport via diffusion (extracellular to periplasm)
   Guanine [extracellular space] <-> Guanine [periplasm]
   Genes: k141_30_45

19. Heptanoate transport via diffusion  extracellular to periplasm
   Heptanoate [extracellular space] -> Heptanoate [periplasm]

20. Isobutyrate transport via diffusion (extracellular to periplasm)
   Isobutyrate [extracellular space] <-> Isobutyrate [periplasm]
   Genes: k141_30_45

21. L-cysteate transport via ABC system  (extracellular to periplasm)
   L-Cysteate [extracellular space] <-> L-Cysteate [periplasm]
   Genes: k141_30_45

22. MaltoseMaltotriose transport via diffusion (extracellular to periplasm) irreversible
   Maltose [extracellular space] -> Maltose [periplasm]

23. 1-O-methyl-Beta-D-glucuronate via diffusion (extracellular)
   1-O-methyl-Beta-D-glucuronate [extracellular space] <-> 1-O-methyl-Beta-D-glucuronate [periplasm]

24. M xylene  outer membrane porin transport
   M-Xylene [extracellular space] <-> M-Xylene [periplasm]

25. Nitrogen exchange, diffusion (extra-organism to periplasm)
   Nitrogen [extracellular space] <-> Nitrogen [periplasm]
   Genes: k141_30_45

26. Oxalate:Formate antiporter (extracellular to periplasm)
   Oxalate [extracellular space] <-> Oxalate [periplasm]
   Genes: k141_30_45

27. 7 Phenylheptanoic acid transport via diffusion  extracellular to periplasm
   7 Phenylheptanoic acid [extracellular space] -> 7 Phenylheptanoic acid [periplasm]

28. 6 Phenylhexanoic transport via diffusion  extracellular to periplasm
   6 Phenylhexanoic acid [extracellular space] -> 6 Phenylhexanoic acid [periplasm]

29. 8 Phenyloctanoic acid transport via diffusion  extracellular to periplasm
   8 Phenyloctanoic acid [extracellular space] -> 8 Phenyloctanoic acid [periplasm]

30. 5 Phenylvaleric acid transport via diffusion  extracellular to periplasm
   5 phenylvaleric acid [extracellular space] -> 5 phenylvaleric acid [periplasm]

31. Propanol transport via diffusion (extracellular to periplasm)
   1-Propanol [extracellular space] <-> 1-Propanol [periplasm]
   Genes: k141_30_45

32. Pentanoate transport via diffusion (extracellular to periplasm)
   Pentanoate [extracellular space] <-> Pentanoate [periplasm]
   Genes: k141_30_45

33. P xylene  outer membrane porin transport
   P-methyltoluene [extracellular space] <-> P-methyltoluene [periplasm]

34. R 3 Hydroxy acid transport diffusion C50  extracellular to periplasm
   3 Hydroxypentanoic acid [periplasm] <-> 3 Hydroxypentanoic acid [extracellular space]

35. R 3 Hydroxy acid transport diffusion C70  extracellular to periplasm
   3 hydroxyheptanoic acid [periplasm] <-> 3 hydroxyheptanoic acid [extracellular space]

36. R 3 Hydroxyphenyl acid transport diffusion C50  extracellularperiplasm
   3 Hydroxy 5 phenylpentanoic acic [periplasm] <-> 3 Hydroxy 5 phenylpentanoic acic [extracellular space]

37. R 3 Hydroxyphenyl acid transport diffusion C60  extracellularperiplasm
   3 Hydroxy 6 phenylhexanoic acid [periplasm] <-> 3 Hydroxy 6 phenylhexanoic acid [extracellular space]

38. R 3 Hydroxyphenyl acid transport diffusion C70  extracellularperiplasm
   3 Hydroxy 7 phenylheptanoic acid [periplasm] <-> 3 Hydroxy 7 phenylheptanoic acid [extracellular space]

39. R 3 Hydroxyphenyl acid transport diffusion C80  extracellularperiplasm
   3 Hydroxy 8 phenyloctanoic acid [periplasm] <-> 3 Hydroxy 8 phenyloctanoic acid [extracellular space]

40. Salmochelin S4 Fe III transport via ton system extracellular
   H+ [periplasm] + Salmochelin-S4-Fe-III [extracellular space] -> H+ [cytosol] + Salmochelin-S4-Fe-III [periplasm]
   Genes: k141_26_203 or k141_84_434 or k141_88_81

41. Siroheme ton dependend transport system  extracellular to periplasm
   H+ [periplasm] + Siroheme [extracellular space] -> H+ [cytosol] + Siroheme [periplasm]
   Genes: k141_25_44

42. Trinitrotoluene transport via diffusion  extracellular to periplasm  irreversible
   2 4 6 Trinitrotoluene [extracellular space] -> 2 4 6 Trinitrotoluene [periplasm]

43. Toluene  outer membrane porin transport
   Toluene [extracellular space] <-> Toluene [periplasm]
   Genes: k141_30_45

44. Tetracycline transport via TolC system
   H+ [periplasm] + Tetracycline [periplasm] -> H+ [cytosol] + Tetracycline [extracellular space]
   Genes: k141_68_12 or (k141_17_41 and k141_76_48) or (k141_76_47 and k141_76_48 and k141_84_82)

45. Novobiocin transport via diffusion (extracellular to periplasm)
   Novobiocin [extracellular space] <-> Novobiocin [periplasm]
   Genes: none (spontaneous)

46. Novobiocin transport via TolC system
   H+ [periplasm] + Novobiocin [periplasm] -> H+ [cytosol] + Novobiocin [extracellular space]
   Genes: k141_17_41 and k141_76_48

47. Protoheme transport irreversible out via diffusion (periplasm to extracellular)
   Protoheme [periplasm] -> Protoheme [extracellular space]

48. Heme ton dependend transport system  extracellular to periplasm
   H+ [periplasm] + Protoheme [extracellular space] -> H+ [cytosol] + Protoheme [periplasm]
   Genes: k141_25_44

Genes: k141_30_45, k141_68_12, k141_17_41, k141_76_48, k141_76_47, k141_84_82, k141_32_11, k141_84_434, k141_88_81, k141_25_44, k141_26_203

Subsystem: Transport, Outer Membrane